AGORA2 Escherichia coli 97 0264: Ascorbate and aldarate metabolism
Organism: Escherichia coli 97 0264
7 reactions and 8 genes.

- L-ascorbate-6-phosphate + H2O → 3-keto-L-gulonate-6-phosphate + H+ in the cytosol. L-ascorbate 6-phosphate lactonase (EC 3.1.1.-), encoded by EC970264_RS12520.
- D-Galactarate → 5-Dehydro-4-deoxy-D-glucarate + H2O in the cytosol. galactarate dehydratase (EC 4.2.1.42), encoded by EC970264_RS03240.
- 5-Dehydro-4-deoxy-D-glucarate → 2-Hydroxy-3-oxopropanoate + Pyruvate in the cytosol. 5-dehydro-4-deoxyglucarate aldolase (EC 4.1.2.20), encoded by EC970264_RS18565.
- 2-Hydroxy-3-oxopropanoate + Pyruvate ⇌ 2-Dehydro-3-deoxy-D-glucarate in the cytosol. 2-dehydro-3-deoxyglucarate aldolase (EC 4.1.2.20), encoded by EC970264_RS18565.
- D-glucarate(2-) → 5-Dehydro-4-deoxy-D-glucarate + H2O in the cytosol. glucarate dehydratase (EC 4.2.1.40), encoded by (WP_000098271.1 or EC970264_RS20945 or WP_000211813.1) or WP_000116047.1.
- D-glucarate(2-) → 2-Dehydro-3-deoxy-D-glucarate + H2O in the cytosol. D-glucarate hydro-lyase (EC 4.2.1.40), encoded by (WP_000211813.1 or EC970264_RS20945 or WP_000098271.1) or WP_000116047.1.
- L-gulono-1,4-lactone + H2O ⇌ L-gulonate + H+ in the cytosol. L-Gulono-1,4-lactone lactonohydrolase, encoded by WP_000635545.1.

Genes: EC970264_RS18565, EC970264_RS12520, EC970264_RS03240, WP_000098271.1, EC970264_RS20945, WP_000211813.1, WP_000116047.1, WP_000635545.1